2-oxoglutarate decarboxylation to succinyl-CoA in an organism or community that the file does not name
Subsystem of 1_BLASTP (AuReMe/MeneVal), a genome-scale metabolic model of an organism or community that the file does not name. It holds 4 reactions and 7 genes.
The model file names no subsystems; reactions are grouped by the subsystem or pathway that their identifiers have in BiGG, VMH, KEGG or MetaCyc, so a group may be only a fragment of its pathway.

1. Dihydrolipoamide dehydrogenase
   NAD+ + a [lipoyl-carrier protein]-N6-[(R)-dihydrolipoyl]-L-lysine -> NADH + a [lipoyl-carrier protein]-N6-[(R)-lipoyl]-L-lysine + H+  (cytosol)
   Genes: (c0145) or (c0140)

2. 2-oxoglutarate dehydrogenase E1 component
   a [2-oxoglutarate dehydrogenase E2 protein] N6-lipoyl-L-lysine + 2-oxoglutarate + H+ -> CO2 + a [2-oxoglutarate dehydrogenase E2 protein] N6-S-succinyldihydrolipoyl-L-lysine  (cytosol)
   Genes: (c0803) or (c0804) or (c0145) or (c5032) or (c5035)

3. 2-oxoglutarate dehydrogenase E1 component
   CoA + a [2-oxoglutarate dehydrogenase E2 protein] N6-S-succinyldihydrolipoyl-L-lysine -> a [2-oxoglutarate dehydrogenase E2 protein] N6-dihydrolipoyl-L-lysine + succinyl-CoA  (cytosol)
   Genes: (c5032) or (c0145) or (c0804) or (c0803) or (c5034) or (c5035)

4. Dihydrolipoamide dehydrogenase
   a [2-oxoglutarate dehydrogenase E2 protein] N6-dihydrolipoyl-L-lysine + NAD+ -> NADH + H+ + a [2-oxoglutarate dehydrogenase E2 protein] N6-lipoyl-L-lysine  (cytosol)
   Genes: (c0803) or (c0145) or (c5032) or (c0804) or (c0140) or (c5035)